Lysine biosynthesis in Campylobacter hyointestinalis subsp. hyointestinalis LMG 9260
Subsystem of 1031746.3 (emmamglass/PATHGENN), a genome-scale metabolic model of Campylobacter hyointestinalis subsp. hyointestinalis LMG 9260. It holds 12 reactions and 16 genes.
The model file names no subsystems; reactions are grouped by the subsystem or pathway that their identifiers have in BiGG, VMH, KEGG or MetaCyc, so a group may be only a fragment of its pathway.
The model names genes by KEGG entries, such as chyo:CHH_0278. These are probably homologs, not this organism's own genes.

reaction | equation | compartment | EC | gene rule | PMID
N6-(L-1,3-Dicarboxypropyl)-L-Lysine:Nad+ Oxidoreductase (L-Lysine-Forming) | Saccharopine + H2O + NAD ⇌ L-Lysine + NADH + 2-Oxoglutarate + H+ | cytosol | 1.5.1.7 | chyo:CHH_0278 | -
N-Succinyl-L-2,6-Diaminoheptanedioate:2-Oxoglutarate Amino-Transferase | 2-Oxoglutarate + N-Succinyl-L-2,6-diaminopimelate ⇌ L-Glutamate + N-Succinyl-L-2-amino-6-oxopimelate | cytosol | 2.6.1.17 | chyo:CHH_0787 | -
Succinyl-Coa:2,3,4,5-Tetrahydropyridine-2,6-Dicarboxylate N-Succinyltransferase | H2O + Succinyl-CoA + tetrahydrodipicolinate ⇌ N-Succinyl-L-2-amino-6-oxopimelate + CoA | cytosol | 2.3.1.117 | chyo:CHH_1399 or roc:HF520_15045 or tkr:C7K43_06635 | -
Ll-Dap Aminotransferase | 2-Oxoglutarate + LL-2,6-Diaminopimelate → H2O + L-Glutamate + H+ + tetrahydrodipicolinate | cytosol | 2.6.1.83 | noe:CLI64_20630 | -
Acetyl-CoA:L-2,3,4,5-tetrahydrodipicolinate N2-acetyltransferase | tetrahydrodipicolinate + H2O + Acetyl-CoA ⇌ L-2-Acetamido-6-oxopimelate + CoA | cytosol | 2.3.1.89 | pnp:IJ22_10140 | -
(S)-2,3,4,5-tetrahydropyridine-2,6-dicarboxylate:NAD(P)+ oxidoreductase | NAD + tetrahydrodipicolinate ⇌ Dihydrodipicolinate + NADH + H+ | cytosol | 1.3.1.26 | chyo:CHH_0291 | -
(S)-2,3,4,5-tetrahydropyridine-2,6-dicarboxylate:NAD(P)+ oxidoreductase | NADP + tetrahydrodipicolinate ⇌ NADPH + H+ + Dihydrodipicolinate | cytosol | 1.3.1.26 | chyo:CHH_0291 | -
N-Succinyl-LL-2,6-diaminoheptanedioate amidohydrolase | N-Succinyl-L-2,6-diaminopimelate + H2O ⇌ LL-2,6-Diaminopimelate + Succinate | cytosol | 3.5.1.18 | chyo:CHH_1141 | -
DAPE | LL-2,6-Diaminopimelate ⇌ meso-2,6-Diaminopimelate | cytosol | 5.1.1.7 | chyo:CHH_1744 | -
DAP-decarboxylase | meso-2,6-Diaminopimelate + H+ → CO2 + L-Lysine | cytosol | 4.1.1.20 | chyo:CHH_0264 or chyo:CHH_1365 | -
Udp-N-Acetylmuramoyl-L-Alanyl-D-Glutamate:(L)-Meso-2,6-Diaminoheptanedioate Gamma-Ligase (Adp-Forming) | ATP + meso-2,6-Diaminopimelate + UDP-N-acetylmuramoyl-L-alanyl-D-glutamate → UDP-N-acetylmuramoyl-L-alanyl-D-gamma-glutamyl-meso-2-6-diaminopimelate + ADP + Phosphate + H+ | cytosol | 6.3.2.13 | chyo:CHH_0111 | -
UDP-N-acetylmuramoyl-L-alanyl-D-glutamyl-meso-2,6-diaminopimeloyl-D-alanyl-D-alanine synthetase | Ala-Ala + UDP-N-acetylmuramoyl-L-alanyl-D-gamma-glutamyl-meso-2-6-diaminopimelate + ATP ⇌ UDP-N-acetylmuramoyl-L-alanyl-D-glutamyl-6-carboxy-L-lysyl-D-alanyl- D-alanine + ADP + Phosphate + H+ | cytosol | 6.3.2.10, 6.3.2.15 | net:Neut_0907 or chyo:CHH_0745 or hmo:HM1_1592 | -